Reactions with no subsystem in Yersinia frederiksenii ATCC 33641
Subsystem of AGORA 1.03 Yersinia frederiksenii ATCC 33641, a genome-scale metabolic model of Yersinia frederiksenii ATCC 33641. It holds 24 reactions and 51 genes.

- ADP [cytosol] + 4 H+ [extracellular space] + phosphate [cytosol] => ATP [cytosol] + H2O [cytosol] + 3 H+ [cytosol]. ATP synthase (four protons for one ATP), encoded by 349966.3.peg.2554 and 349966.3.peg.2555 and 349966.3.peg.2556 and 349966.3.peg.2557 and 349966.3.peg.2558 and 349966.3.peg.2559 and 349966.3.peg.2560 and 349966.3.peg.2561.
- 2 H+ [cytosol] + 0.5 O2 [cytosol] + Ubiquinol-8 [cytosol] => H2O [cytosol] + 2 H+ [extracellular space] + Ubiquinone-8 [cytosol]. cytochrome oxidase bd (ubiquinol-8: 2 protons), encoded by (349966.3.peg.3844 and 349966.3.peg.3845) or (349966.3.peg.811 and 349966.3.peg.812).
- Formate [cytosol] + 3 H+ [cytosol] + Ubiquinone-8 [cytosol] => CO2 [cytosol] + 2 H+ [extracellular space] + Ubiquinol-8 [cytosol]. formate dehydrogenase (quinone-8: 2 protons) (EC 1.2.2.1), encoded by unknown gene and (g.1009.peg.2119 or g.1009.peg.1075) and g.1009.peg.1497 and unknown genes and g.1009.peg.1159 and g.1009.peg.4245.
- Reduced ferredoxin + NADP+ => Oxidized ferredoxin + H+ + NADPH in the cytosol. frdo (EC 1.18.1.2), encoded by g.1009.peg.2696.
- Hydrogen [cytosol] + 2 H+ [cytosol] + Ubiquinone-8 [cytosol] => 2 H+ [extracellular space] + Ubiquinol-8 [cytosol]. hydrogenase (ubiquinone-8: 2 protons), encoded by (g.1009.peg.1200 and g.1009.peg.1650) or unknown genes and (g.1009.peg.4194 or g.1009.peg.3196) and unknown genes.
- H+ + NADH + Ubiquinone-8 => NAD+ + Ubiquinol-8 in the cytosol. NADH dehydrogenase (ubiquinone-8 ), encoded by g.1009.peg.2758.
- 4.5 H+ [cytosol] + NADH [cytosol] + Ubiquinone-8 [cytosol] => 3.5 H+ [extracellular space] + NAD+ [cytosol] + Ubiquinol-8 [cytosol]. NADH dehydrogenase (ubiquinone-8 & 3.5 protons) (EC 1.6.5.3), encoded by g.1009.peg.3086 and g.1009.peg.3952 and g.1009.peg.3521 and g.1009.peg.3000 and g.1009.peg.3108 and g.1009.peg.3751 and g.1009.peg.3121 and g.1009.peg.3252 and g.1009.peg.3269 and g.1009.peg.3269 and g.1009.peg.3406 and g.1009.peg.3591 and g.1009.peg.3316 and g.1009.peg.3633.
- 6 Ferricytochrome c + 2 H2O + Ammonium <=> 6 Ferrocytochrome C + 8 H+ + Nitrite in the cytosol. Cytochrome c nitrite reductase, encoded by g.1009.peg.3122.
- 5 H+ + 3 NADH + Nitrite => 2 H2O + 3 NAD+ + Ammonium in the cytosol. nitrite Reductase (NADH) (EC 1.7.1.15, 1.7.1.4), encoded by 349966.3.peg.1131 and 349966.3.peg.1132.
- 5 H+ + 3 NADPH + Nitrite => 2 H2O + 3 NADP+ + Ammonium in the cytosol. Nitrite reductase (NADP) (EC 1.7.1.4), encoded by 349966.3.peg.1131 and 349966.3.peg.1132.
- 2 H+ [cytosol] + Menaquinol 8 [cytosol] + 0.5 O2 [cytosol] => H2O [cytosol] + 2 H+ [extracellular space] + Menaquinone 8 [cytosol]. cytochrome oxidase bd (menaquinol-8: 2 protons), encoded by (349966.3.peg.3844 and 349966.3.peg.3845) or (349966.3.peg.811 and 349966.3.peg.812).
- Hydrogen [cytosol] + 2 H+ [cytosol] + Menaquinone 8 [cytosol] => 2 H+ [extracellular space] + Menaquinol 8 [cytosol]. Hydrogenase (menaquinone8: 2 protons), encoded by g.1009.peg.1200 and g.1009.peg.1650.
- Dimethyl sulfoxide + Menaquinol 8 => Dimethyl sulfide + H2O + Menaquinone 8 in the cytosol. Dimethyl sulfoxide reductase (Menaquinol 8), encoded by (g.1009.peg.4116 or g.1009.peg.1208) and (g.1009.peg.4290 or g.1009.peg.76) and (g.1009.peg.1775 or g.1009.peg.4006).
- H+ + Menaquinone 8 + NADH => Menaquinol 8 + NAD+ in the cytosol. NADH dehydrogenase (menaquinone-8 & 0 protons), encoded by g.1009.peg.2758.
- Menaquinol 8 [cytosol] + selenate [extracellular space] => H2O [extracellular space] + Menaquinone 8 [cytosol] + selenite [extracellular space]. Selenate reductase (Menaquinol), encoded by 349966.3.peg.17 and 349966.3.peg.18 and 349966.3.peg.19 and 349966.3.peg.20.
- H+ [extracellular space] + Menaquinol 8 [cytosol] + Trimethylamine N-oxide [extracellular space] <=> H2O [extracellular space] + Menaquinone 8 [cytosol] + trimethylamine [extracellular space]. Trimethylamine N-oxide reductase menaquinol 8 (extracellular), encoded by 349966.3.peg.1295 and 349966.3.peg.1296.
- 0.0030965 10-Formyltetrahydrofolate + 0.0030965 2-Demethylmenaquinone 8 + 0.0030965 5-Methyltetrahydrofolate + 0.0030965 acyl carrier protein + 0.025011 Peptidoglycan polymer (n subunits) + 0.0030965 Adenosylcobalamin + 0.42793 L-alanine + 0.0030965 S-Adenosyl-L-methionine + 0.2467 L-argininium(1+) + 0.20083 L-asparagine + 0.20083 L-aspartate(1-) + 40.1102 ATP + 0.0030965 calcium(2+) + 0.0030965 Chloride + 0.010648 cardiolipin (tetraoctadecanoyl, n-C18:0) + 0.010648 cardiolipin (14-methyl-hexadecanoyl, anteiso-C17) + 0.010648 cardiolipin (15-methyl-hexadecanoyl, iso-C17) + 0.0030965 CoA + 0.0030965 Co2+ + 0.025011 core oligosaccharide lipid A + 0.084104 CTP + 0.0030965 Cu2+ + 0.076146 L-cysteine + 0.017013 dATP + 0.015029 dCTP + 0.015029 dGTP + DNA replication + 0.017013 dTTP + 0.0030965 FAD + 0.0030965 Fe2+ + 0.0030965 Fe3+ + 0.21909 L-glutamine + 0.21909 L-glutamate(1-) + 0.50987 Glycine + 0.0030965 Reduced glutathione + 0.13541 GTP + 35.5403 H2O + 0.079264 L-histidine + 0.2418 L-isoleucine + 0.0030965 potassium + 0.37539 L-leucine + 0.28544 L-lysinium(1+) + 0.1278 L-methionine + 0.0030965 magnesium + 0.0030965 Mn2+ + 0.0030965 Menaquinone 8 + 0.0030965 NAD+ + 0.0030965 NADP+ + 0.010648 phosphatidylethanolamine (dioctadecanoyl, n-C18:0) + 0.010648 Phosphatidylethanolamine (14-methyl-hexadecanoyl, anteiso-C17) + 0.010648 Phosphatidylethanolamine (15-methyl-hexadecanoyl, iso-C17) + 0.010648 Phosphatidylglycerol (dioctadecanoyl, n-C18:0) + 0.010648 Phosphatidylglycerol (14-methyl-hexadecanoyl, anteiso-C17) + 0.010648 Phosphatidylglycerol (15-methyl-hexadecanoyl, iso-C17) + 0.15452 L-phenylalanine + 0.0030965 Protoheme + 0.18435 L-proline + Protein biosynthesis + 0.0030965 Putrescine + 0.0030965 Pyridoxal 5-phosphate + 0.0030965 Ubiquinone-8 + 0.0030965 Riboflavin + RNA transcription + 0.17946 L-serine + 0.0030965 Siroheme + 0.0030965 sulfate + 0.0030965 Spermidine + 0.0030965 5,6,7,8-Tetrahydrofolate + 0.0030965 Thiamine diphosphate + 0.21107 L-threonine + 0.047202 L-tryptophan + 0.12068 L-tyrosine + 0.025011 Undecaprenyl diphosphate + 0.090832 UTP + 0.35223 L-valine + 0.0030965 Zinc => 0.025011 Peptidoglycan polymer (n-1 subunits) + 40 ADP + 0.0030965 apoprotein + Produced biomass + 0.0030965 Cobinamide + 0.0030965 5,6-Dimethylbenzimidazole + 40 H+ + 39.9969 phosphate + 0.4846 Diphosphate in the cytosol. biomass318, no gene assigned.
- 2-Demethylmenaquinol 8 [cytosol] + H+ [extracellular space] + Trimethylamine N-oxide [extracellular space] <=> 2-Demethylmenaquinone 8 [cytosol] + H2O [extracellular space] + trimethylamine [extracellular space]. Trimethylamine N-oxide reductase demethylmenaquinol 8 (extracellular), encoded by 349966.3.peg.1295 and 349966.3.peg.1296.
- 2-Demethylmenaquinone 8 + Hydrogen => 2-Demethylmenaquinol 8 in the cytosol. Hydrogenase (Demethylmenaquinone-8: 2 protons) (EC 1.18.99.1), encoded by g.1009.peg.1650 and g.1009.peg.1200.
- 2-Demethylmenaquinol 8 + Dimethyl sulfoxide => 2-Demethylmenaquinone 8 + Dimethyl sulfide + H2O in the cytosol. Dimethyl sulfoxide reductase (Demethylmenaquinol 8), encoded by (g.1009.peg.4116 or g.1009.peg.1208) and (g.1009.peg.1775 or g.1009.peg.4006) and (g.1009.peg.4290 or g.1009.peg.76).
- 2-Demethylmenaquinone 8 + H+ + NADH => 2-Demethylmenaquinol 8 + NAD+ in the cytosol. NADH dehydrogenase (demethylmenaquinone-8 & 0 protons), encoded by g.1009.peg.2758.
- 2-Demethylmenaquinol 8 [cytosol] + selenate [extracellular space] => 2-Demethylmenaquinone 8 [cytosol] + H2O [extracellular space] + selenite [extracellular space]. Selenate reductase (2-demethylmenaquinone), encoded by 349966.3.peg.17 and 349966.3.peg.18 and 349966.3.peg.19 and 349966.3.peg.20.
- 2-Demethylmenaquinol 8 + H+ + Trimethylamine N-oxide => 2-Demethylmenaquinone 8 + H2O + trimethylamine in the cytosol. Trimethylamine N-oxide reductase (demethylmenaquinol 8), encoded by (g.1009.peg.4116 or g.1009.peg.1208) and (g.1009.peg.4006 or g.1009.peg.1775) and (g.1009.peg.4290 or g.1009.peg.76).
- H+ + Menaquinol 8 + Trimethylamine N-oxide => H2O + Menaquinone 8 + trimethylamine in the cytosol. Trimethylamine N-oxide reductase (menaquinol 8), encoded by (g.1009.peg.4006 or g.1009.peg.1775) and (g.1009.peg.76 or g.1009.peg.4290) and (g.1009.peg.1208 or g.1009.peg.4116).